Path2Models BMID000000141394: Sphingolipid metabolism
Organism: Yersinia pestis CO92
5 reactions and 3 genes.
The model assigns no subsystems; reactions are grouped by the KEGG pathway of their KEGG reaction, so a group may be only a fragment of its pathway. Arrows are two-way because the pipeline did not curate directions.

- H2O + lactosyl-N-acylsphingosine <=> D-galactosyl-N-acylsphingosine + D-galactopyranose in the intracellular. Digalactosylceramide galactohydrolase (EC 3.2.1.22), encoded by YPO_RS08900 [YPO1581].
- H2O + lactosyl-N-acylsphingosine <=> beta-D-glucosyl-(1<->1)-ceramide + D-galactopyranose in the intracellular. R06099 (EC 3.2.1.23), encoded by YPO_RS09260 [YPO1654].
- H(+) + UDP + beta-D-glucosyl-(1<->1)-ceramide <=> N-acylsphingosine + UDP-D-glucose(2-) in the intracellular. UDP-glucose:N-acylsphingosine D-glucosyltransferase (EC 2.4.1.80), encoded by YPO_RS10905 [YPO1983].
- H2O + beta-D-glucosyl-(1<->1)-ceramide <=> N-acylsphingosine + D-glucopyranose in the intracellular. D-Glucosyl-N-acylsphingosine glucohydrolase (EC 3.2.1.45, 3.2.1.62), encoded by YPO_RS10905 [YPO1983].
- H(+) + UDP + lactosyl-N-acylsphingosine <=> beta-D-glucosyl-(1<->1)-ceramide + UDP-alpha-D-galactose in the intracellular. UDP-galactose:beta-D-glucosyl-(1<->1)-ceramide beta-1,4-galactosyltransferase (EC 2.4.1.274, 2.4.1.275), encoded by YPO_RS09260 [YPO1654].

Genes: YPO_RS08900, YPO_RS09260, YPO_RS10905